Acarbose and validamycin biosynthesis - Shewanella baltica BA175
KEGG pathway sbb00525
Organism: Shewanella baltica BA175 (Prokaryotes > Bacteria > other Gammaproteobacteria > Shewanella)
Derived from the reference map by orthology, which does not show that the pathway is active here.
Class: Metabolism > Biosynthesis of other secondary metabolites

Reactions
- D-Glucose 1-phosphate => dTDP-glucose. dTTP + D-Glucose 1-phosphate <=> Diphosphate + dTDP-glucose (R02328, EC 2.7.7.24). Catalysed by glucose-1-phosphate thymidylyltransferase: Sbal175_1467, Sbal175_1487.
- dTDP-glucose => dTDP-4-oxo-6-deoxy-D-glucose. dTDP-glucose <=> dTDP-4-oxo-6-deoxy-D-glucose + H2O (R06513, EC 4.2.1.46). Catalysed by dTDP-glucose 4,6-dehydratase: Sbal175_1466.
